A KEGG organism pathway
Organism: Pedobacter riviphilus (Prokaryotes > Bacteria > Bacteroidota > Pedobacter)
Projected from a reference pathway through KEGG orthologs, so not all of it need apply to this organism.

Reactions
Phenol => 4-Hydroxybenzoate. 4-Hydroxybenzoate <=> Phenol + CO2 (R01238, EC 4.1.1.61). Catalysed by flavin prenyltransferase: H9N25_06470.
epsilon-Caprolactone => 6-Hydroxyhexanoic acid. epsilon-Caprolactone + H2O <=> 6-Hydroxyhexanoic acid (R03751, EC 3.1.1.17). Catalysed by gluconolactonase: H9N25_12185.
1-Hydroxymethylnaphthalene => 1-Naphthaldehyde. 1-Hydroxymethylnaphthalene + NAD+ <=> 1-Naphthaldehyde + NADH + H+ (R06917, EC 1.1.1.1). Catalysed by alcohol dehydrogenase, propanol-preferring: adhP (H9N25_01720).
(2-Naphthyl)methanol => 2-Naphthaldehyde. (2-Naphthyl)methanol + NAD+ <=> 2-Naphthaldehyde + NADH + H+ (R06927, EC 1.1.1.1). Catalysed by alcohol dehydrogenase, propanol-preferring: adhP.

The pathway described above: Degradation of aromatic compounds - Pedobacter riviphilus
KEGG pathway prk01220
Class: Pathway map
